glutathione-glutaredoxin redox reactions in an organism or community that the file does not name
Subsystem of filtered-Reactions.tbl (DriesClose/Validation-PaRMMoSaHN), a genome-scale metabolic model of an organism or community that the file does not name. It holds 3 reactions.

1. Glutathione:protein-disulfide oxidoreductase, EC 1.8.4.2
   2 GSH + Insulin <=> Oxidized glutathione + Insulin dithiol  (cytosol)

2. Glutathione:protein-disulfide oxidoreductase, EC 1.8.4.2
   Oxidized glutathione + Protein dithiol <=> 2 GSH + Protein disulfide  (cytosol)

3. glutaredoxin reductase, EC 1.8.4.2
   2 GSH + glutaredoxin (oxidized) <=> Oxidized glutathione + glutaredoxin (reduced)  (cytosol)